# Valine, leucine and isoleucine biosynthesis - Escherichia coli O8 IAI1 (commensal)
KEGG pathway ecr00290
Organism: Escherichia coli O8 IAI1 (commensal) (Prokaryotes > Bacteria > Enterobacteria > Escherichia)
Projected from a reference pathway through KEGG orthologs, so not all of it need apply to this organism.
Class: Metabolism > Amino acid metabolism

Valine/isoleucine biosynthesis, pyruvate => valine / 2-oxobutanoate => isoleucine (module M00019, complete in this genome):
1. Pyruvate => (S)-2-Acetolactate. (S)-2-Acetolactate + CO2 <=> 2 Pyruvate (R00226, EC 2.2.1.6). Catalysed by acetolactate synthase I/II/III large subunit: ilvI (ECIAI1_0077), ilvG (ECIAI1_3955), ilvB (ECIAI1_3847); acetolactate synthase I/III small subunit: ilvH (ECIAI1_0078), ilvN (ECIAI1_3846); acetolactate synthase II small subunit: ilvM (ECIAI1_3956).
2. (S)-2-Acetolactate <=> 3-Hydroxy-3-methyl-2-oxobutanoic acid (R05071, EC 1.1.1.86). Catalysed by ketol-acid reductoisomerase: ilvC (ECIAI1_3961).
3. 3-Hydroxy-3-methyl-2-oxobutanoic acid <=> (R)-2,3-Dihydroxy-3-methylbutanoate. (R)-2,3-Dihydroxy-3-methylbutanoate + NADP+ <=> 3-Hydroxy-3-methyl-2-oxobutanoic acid + NADPH + H+ (R04440, EC 1.1.1.86). Catalysed by ketol-acid reductoisomerase: ilvC.
  Alternative to steps 2-3: (S)-2-Acetolactate => (R)-2,3-Dihydroxy-3-methylbutanoate. (R)-2,3-Dihydroxy-3-methylbutanoate + NADP+ <=> (S)-2-Acetolactate + NADPH + H+ (R04439, EC 1.1.1.86). Catalysed by ketol-acid reductoisomerase: ilvC.
4. (R)-2,3-Dihydroxy-3-methylbutanoate => 3-Methyl-2-oxobutanoic acid. (R)-2,3-Dihydroxy-3-methylbutanoate <=> 3-Methyl-2-oxobutanoic acid + H2O (R04441, EC 4.2.1.9). Catalysed by dihydroxy-acid dehydratase: ilvD (ECIAI1_3958).
5. 3-Methyl-2-oxobutanoic acid => L-Valine. L-Valine + 2-Oxoglutarate <=> 3-Methyl-2-oxobutanoic acid + L-Glutamate (R01214, EC 2.6.1.42). Catalysed by branched-chain amino acid aminotransferase: ilvE (ECIAI1_3957).
6. New starting compound: 2-Oxobutanoate => (S)-2-Aceto-2-hydroxybutanoate. Pyruvate + 2-Oxobutanoate <=> (S)-2-Aceto-2-hydroxybutanoate + CO2 (R08648, EC 2.2.1.6). Catalysed by acetolactate synthase I/II/III large subunit: ilvI, ilvG, ilvB; acetolactate synthase I/III small subunit: ilvH, ilvN; acetolactate synthase II small subunit: ilvM.
7. (S)-2-Aceto-2-hydroxybutanoate <=> (R)-3-Hydroxy-3-methyl-2-oxopentanoate (R05069, EC 1.1.1.86). Catalysed by ketol-acid reductoisomerase: ilvC.
8. (R)-3-Hydroxy-3-methyl-2-oxopentanoate <=> (R)-2,3-Dihydroxy-3-methylpentanoate. (R)-2,3-Dihydroxy-3-methylpentanoate + NADP+ <=> (R)-3-Hydroxy-3-methyl-2-oxopentanoate + NADPH + H+ (R05068, EC 1.1.1.86). Catalysed by ketol-acid reductoisomerase: ilvC.
9. (R)-2,3-Dihydroxy-3-methylpentanoate => (S)-3-Methyl-2-oxopentanoic acid. (R)-2,3-Dihydroxy-3-methylpentanoate <=> (S)-3-Methyl-2-oxopentanoic acid + H2O (R05070, EC 4.2.1.9). Catalysed by dihydroxy-acid dehydratase: ilvD.
10. (S)-3-Methyl-2-oxopentanoic acid => L-Isoleucine. L-Isoleucine + 2-Oxoglutarate <=> (S)-3-Methyl-2-oxopentanoic acid + L-Glutamate (R02199, EC 2.6.1.42). Catalysed by branched-chain amino acid aminotransferase: ilvE.

Leucine biosynthesis, 2-oxoisovalerate => 2-oxoisocaproate (module M00432, complete in this genome):
1. 3-Methyl-2-oxobutanoic acid + Acetyl-CoA => alpha-Isopropylmalate. alpha-Isopropylmalate + CoA <=> Acetyl-CoA + 3-Methyl-2-oxobutanoic acid + H2O (R01213, EC 2.3.3.13). Catalysed by 2-isopropylmalate synthase: leuA (ECIAI1_0075).
2. alpha-Isopropylmalate <=> (2R,3S)-3-Isopropylmalate. alpha-Isopropylmalate <=> 2-Isopropylmaleate + H2O (R03968, EC 4.2.1.33). Catalysed by 3-isopropylmalate/(R)-2-methylmalate dehydratase large subunit: leuC (ECIAI1_0073); 3-isopropylmalate/(R)-2-methylmalate dehydratase small subunit: leuD (ECIAI1_0072). Then: (2R,3S)-3-Isopropylmalate <=> 2-Isopropylmaleate + H2O (R04001, EC 4.2.1.33). Catalysed by 3-isopropylmalate/(R)-2-methylmalate dehydratase large subunit: leuC; 3-isopropylmalate/(R)-2-methylmalate dehydratase small subunit: leuD.
3. (2R,3S)-3-Isopropylmalate => 4-Methyl-2-oxopentanoate. (2R,3S)-3-Isopropylmalate + NAD+ <=> (2S)-2-Isopropyl-3-oxosuccinate + NADH + H+ (R04426, EC 1.1.1.85). Catalysed by 3-isopropylmalate dehydrogenase: leuB (ECIAI1_0074). Then: 4-Methyl-2-oxopentanoate + CO2 <=> (2S)-2-Isopropyl-3-oxosuccinate (R01652). Non-enzymatic.

Isoleucine biosynthesis, pyruvate => 2-oxobutanoate (module M00535, partly present):
1. Pyruvate => (R)-2-Methylmalate. Reaction R07399. No gene is listed for this step.
2. (R)-2-Methylmalate => 2-Methylmaleate. (R)-2-Methylmalate <=> 2-Methylmaleate + H2O (R03896, EC 4.2.1.35). Catalysed by 3-isopropylmalate/(R)-2-methylmalate dehydratase large subunit: leuC; 3-isopropylmalate/(R)-2-methylmalate dehydratase small subunit: leuD.
3. 2-Methylmaleate => D-erythro-3-Methylmalate. 2-Methylmaleate + H2O <=> D-erythro-3-Methylmalate (R03898, EC 4.2.1.35). Catalysed by 3-isopropylmalate/(R)-2-methylmalate dehydratase large subunit: leuC; 3-isopropylmalate/(R)-2-methylmalate dehydratase small subunit: leuD.
4. D-erythro-3-Methylmalate => 2-Oxobutanoate. 2-Oxobutanoate + CO2 + NADH + H+ <=> D-erythro-3-Methylmalate + NAD+ (R00994, EC 1.1.1.85). Catalysed by 3-isopropylmalate dehydrogenase: leuB.

Further reactions:
  L-Threonine => 2-Oxobutanoate. L-Threonine <=> 2-Oxobutanoate + Ammonia (R00996, EC 4.3.1.19). Catalysed by threonine dehydratase: tdcB (ECIAI1_3266), ilvA (ECIAI1_3959).
  3-Methyl-2-oxobutanoic acid <=> L-Valine. L-Valine + Pyruvate <=> 3-Methyl-2-oxobutanoic acid + L-Alanine (R01215, EC 2.6.1.66). Catalysed by valine--pyruvate aminotransferase: avtA (ECIAI1_3739); alanine-synthesizing transaminase: yfbQ (ECIAI1_2364).
  L-Leucine <=> 4-Methyl-2-oxopentanoate. L-Leucine + 2-Oxoglutarate <=> 4-Methyl-2-oxopentanoate + L-Glutamate (R01090, EC 2.6.1.42). Catalysed by branched-chain amino acid aminotransferase: ilvE.

Modules complete in this genome:
  Valine/isoleucine biosynthesis, pyruvate => valine / 2-oxobutanoate => isoleucine (M00019)
  Isoleucine biosynthesis, threonine => 2-oxobutanoate => isoleucine (M00570)
  Leucine biosynthesis, 2-oxoisovalerate => 2-oxoisocaproate (M00432)
